GCA_013304445.1 (dienerlab/2026_strain_course): UDP-alpha-D-glucose biosynthesis I
Organism: an organism or community that the file does not name
5 reactions and 2 genes.

- Glucose-1-phosphate ⇌ D-glucose-6-phosphate in the cytosol. alpha-D-Glucose 1-phosphate 1,6-phosphomutase (EC 5.4.2.2), encoded by JAAITA010000003_1_31. KEGG R08639; MetaNetX MNXR102548.
- Ribose 1-phosphate ⇌ ribose-5-phosphate in the cytosol. D-Ribose 1,5-phosphomutase (EC 5.4.2.7), encoded by JAAITA010000001_1_60 or JAAITA010000003_1_31. MetaNetX MNXR106810.
- alpha-D-Hexose 1-phosphate ⇌ alpha-D-Hexose 6-phosphate in the cytosol. alpha-D-Hexose 1-phosphate 1,6-phosphomutase (EC 5.4.2.2), encoded by JAAITA010000003_1_31. KEGG R03319; MetaNetX MNXR108091.
- Glucose-1-phosphate ⇌ beta-D-Glucose 6-phosphate in the cytosol. alpha-D-glucose 1,6-phosphomutase (EC 5.4.2.2), encoded by JAAITA010000003_1_31.
- Ribose 1-phosphate ⇌ alpha-D-Ribose 5-phosphate in the cytosol. D-Ribose 1,5-phosphomutase (EC 5.4.2.7), encoded by JAAITA010000001_1_60 or JAAITA010000003_1_31.